AGORA2 Escherichia coli KTE207: Aminosugar metabolism
Organism: Escherichia coli KTE207
20 reactions and 35 genes.

- N,N-diacetylchitobiose + H2O ⇌ 2 N-acetyl-D-glucosamine in the cytosol. Hexosaminidase (EC 3.2.1.52), encoded by WP_000529300.1.
- UDP-glucosamine ⇌ UDP-galactosamine in the cytosol. UDPglucosamine 4-epimerase, encoded by A15O_RS16085 or WP_001265443.1.
- ATP + D-Glucosamine → ADP + D-Glucosamine 6-phosphate + H+ in the cytosol. Hexokinase (D-Glucosamine:ATP) (EC 2.7.1.1, 2.7.1.8), encoded by A15O_RS08740 or WP_001207098.1.
- D-Glucosamine 6-phosphate + H2O → D-Fructose 6-phosphate + Ammonium in the cytosol. Glucosamine-6-Phosphate Deaminase (EC 3.5.99.6), encoded by WP_000766886.1 or A15O_RS16470 or WP_001237072.1.
- D-Fructose 6-phosphate + L-glutamine → D-Glucosamine 6-phosphate + L-glutamate in the cytosol. Glutamine-Fructose-6-Phosphate Transaminase (EC 2.6.1.16), encoded by 1181753.3.4721.peg.
- N-acetyl-D-glucosamine 6-phosphate(2-) ⇌ N-Acetyl-D-glucosamine 1-phosphate in the cytosol. Phosphoacetylglucosamine Mutase (EC 5.4.2.3), encoded by A15O_RS19915 or WP_000816471.1 or WP_000090646.1.
- N-Acetyl-D-glucosamine 1-phosphate + H+ + UTP → Diphosphate + UDP-N-acetyl-alpha-D-glucosamine(2-) in the cytosol. UDP-N-Acetylglucosamine Diphosphorylase (EC 2.7.7.23), encoded by 1181753.3.4722_5_4.peg.
- UDP-N-acetyl-alpha-D-glucosamine(2-) ⇌ UDP-N-acetyl-D-mannosamine in the cytosol. UDP-N-acetylglucosamine 2-epimerase (EC 5.1.3.14), encoded by WP_000723250.1 or WP_000866670.1 or A15O_RS04575 or A15O_RS00445.
- H2O + 2 NAD+ + UDP-N-acetyl-D-mannosamine → 3 H+ + 2 NADH + UDP-N-acetyl-D-mannosaminouronate in the cytosol. UDP-N-acetyl-D-mannosamine oxidoreductase (EC 1.1.1.336), encoded by WP_000006610.1 or A15O_RS00440.
- H2O + UDP-N-acetyl-alpha-D-glucosamine(2-) ⇌ N-acetyl-D-mannosamine + H+ + UDP in the cytosol. UDP-N-acetyl-D-glucosamine 2-epimerase (Hydrolysis) (EC 3.2.1.183, 5.1.3.14, 5.1.3.7), encoded by WP_000866670.1 or A15O_RS04575 or A15O_RS00445 or WP_000723250.1.
- N-acetyl-D-mannosamine + H2O + Phosphoenolpyruvate → N-acetylneuraminate + phosphate in the cytosol. N-acetylneuraminate synthase (EC 2.5.1.56, 4.1.3.19), encoded by A15O_RS04565 or WP_000066002.1.
- N-acetylneuraminate → N-acetyl-D-mannosamine + Pyruvate in the cytosol. N-Acetylneuraminate lyase (EC 4.1.3.3), encoded by (WP_000224714.1 or A15O_RS03230) or (WP_000224714.1 or A15O_RS03230).
- N-acetyl-D-mannosamine + ATP → N-acetyl-D-mannosamine 6-phosphate(2-) + ADP + H+ in the cytosol. N-Acetyl-D-Mannosamine Kinase (EC 2.7.1.60), encoded by WP_000209057.1 or A15O_RS03245.
- N-acetyl-D-mannosamine 6-phosphate(2-) ⇌ N-acetyl-D-glucosamine 6-phosphate(2-) in the cytosol. N-acetylmannosamine 6-phosphate epimerase (EC 5.1.3.9), encoded by A15O_RS03240.
- N-acetyl-D-glucosamine 6-phosphate(2-) + H2O → Acetate + D-Glucosamine 6-phosphate in the cytosol. N-Acetylglucosamine-6-Phosphate Deacetylase (EC 3.5.1.25), encoded by A15O_RS16475 or WP_000271158.1 or WP_001350451.1.
- N-acetyl-D-mannosamine + phosphate ⇌ N-acetyl-D-mannosamine 6-phosphate(2-) + H2O in the cytosol. N-Acetyl-D-mannosamine 6-phosphate hydrolase, encoded by WP_001350296.1.
- N-acetylneuraminate + CTP → CMP-N-acetyl-beta-neuraminate(2-) + Diphosphate in the cytosol. CMP Sialic Acid Synthase (EC 2.7.7.43), encoded by A15O_RS04570.
- UDP-N-acetyl-alpha-D-glucosamine(2-) ⇌ UDP-N-acetyl-D-galactosamine(2-) in the cytosol. UDP-N-Acetylglucosamine 4-Epimerase (EC 5.1.3.7), encoded by A15O_RS16085 or (A15O_RS16085 or WP_001265443.1).
- (R)-3-Hydroxytetradecanoyl-[acyl-carrier protein] + UDP-N-acetyl-alpha-D-glucosamine(2-) ⇌ acyl carrier protein + UDP-3-O-(3-hydroxytetradecanoyl)-N-acetylglucosamine in the cytosol. UDP-N-acetylglucosamine acyltransferase (EC 2.3.1.129), encoded by WP_000565966.1 or A15O_RS18920.
- Phosphoenolpyruvate + UDP-N-acetyl-alpha-D-glucosamine(2-) ⇌ phosphate + UDP-N-acetyl-3-O-(1-carboxyvinyl)-D-glucosamine in the cytosol. UDP-N-acetylglucosamine 1-carboxyvinyltransferase (EC 2.5.1.7), encoded by WP_000357259.1 or A15O_RS03375.